One subsystem of 888727.210 (emmamglass/PATHGENN), a genome-scale metabolic model of Eubacterium sulci ATCC 35585: 3 reactions and 3 genes.
The model file names no subsystems; reactions are grouped by the subsystem or pathway that their identifiers have in BiGG, VMH, KEGG or MetaCyc, so a group may be only a fragment of its pathway.
Gene identifiers with a prefix, such as euu:ADJ67_05805, appear to be sequence matches in KEGG and can belong to other species.

reaction | equation | compartment | EC | gene rule | PMID
D-Ribitol-5-phosphate:NADP+ 2-oxidoreductase | NADP + Ribitol 5-phosphate <=> NADPH + D-Ribulose5-phosphate + H+ | cytosol | 1.1.1.137, 1.1.1.405 | euu:ADJ67_05805 | -
CTP:D-ribitol-5-phosphate cytidylyltransferase | CTP + Ribitol 5-phosphate <=> CDP-ribitol + PPi | cytosol | 2.7.7.40 | euu:ADJ67_05810 | -
2,5-dioxopentanoate:NADP+ 5-oxidoreductase | 2,5-Dioxopentanoate + H2O + NADP <=> NADPH + 2-Oxoglutarate + 2 H+ | cytosol | 1.2.1.26, 1.2.1.3 | euu:ADJ67_02120 | -

Subsystem: Pentose and glucuronate interconversions